One subsystem of KBase model GCF_001262035.1, a genome-scale metabolic model of Aggregatibacter aphrophilus: 103 reactions and 17 genes.
The model file names no subsystems; reactions are grouped by the subsystem or pathway that their identifiers have in BiGG, VMH, KEGG or MetaCyc, so a group may be only a fragment of its pathway.

- H2O + 1-Acyl-sn-glycero-3-phosphoethanolamine hexadec-9-enoyl <-> H+ + Glycerophosphoethanolamine + hexadecenoate in the cytosol. Lysophospholipase L1 (2-acylglycerophosphoethanolamine, n-C16:1) (periplasm) (EC 3.1.1.5), encoded by ADJ80_RS01365.
- H2O + 2-Acyl-sn-glycero-3-phosphoethanolamine dodecanoyl <-> H+ + Glycerophosphoethanolamine + ddca in the cytosol. Lysophospholipase L2 (2-acylglycerophosphoethanolamine, n-C12:0) (EC 3.1.1.5), encoded by ADJ80_RS01365.
- H2O + L-2-Lysophosphatidylethanolamine <-> H+ + Glycerophosphoethanolamine + octadecenoate in the cytosol. Lysophospholipase L1 (2-acylglycerophosphoethanolamine, n-C18:1) (periplasm) (EC 3.1.1.5), encoded by ADJ80_RS01365.
- H2O + 2-Acyl-sn-glycero-3-phosphoethanolamine (n-C16:0) <-> H+ + Palmitate + Glycerophosphoethanolamine in the cytosol. Lysophospholipase L2 (2-acylglycerophosphoethanolamine, n-C16:0) (EC 3.1.1.5), encoded by ADJ80_RS01365.
- H2O + 1-hexadecanoyl-sn-glycerol 3-phosphate <-> 2 H+ + Glycerol-3-phosphate + Palmitate in the cytosol. Lysophospholipase L1 (2-acylglycerophosphotidate, n-C16:0) (periplasm) (EC 3.1.1.5), encoded by ADJ80_RS01365.
- H2O + 2-dodecanoyl-sn-glycerol 3-phosphate <-> 2 H+ + Glycerol-3-phosphate + ddca in the cytosol. Lysophospholipase L2 (2-acylglycerophosphotidate, n-C12:0) (EC 3.1.1.5), encoded by ADJ80_RS01365.
- H2O + 1-dodecanoyl-sn-glycerol 3-phosphate <-> H+ + Glycerol-3-phosphate + ddca in the cytosol. Lysophospholipase L1 (2-acylglycerophosphotidate, n-C12:0) (periplasm) (EC 3.1.1.5), encoded by ADJ80_RS01365.
- H2O + 2-octadec-11-enoyl-sn-glycerol 3-phosphate <-> 2 H+ + Glycerol-3-phosphate + octadecenoate in the cytosol. Lysophospholipase L2 (2-acylglycerophosphotidate, n-C18:1) (EC 3.1.1.5), encoded by ADJ80_RS01365.
- H2O + 1-octadec-11-enoyl-sn-glycerol 3-phosphate <-> 2 H+ + Glycerol-3-phosphate + octadecenoate in the cytosol. Lysophospholipase L1 (2-acylglycerophosphotidate, n-C18:1) (periplasm) (EC 3.1.1.5), encoded by ADJ80_RS01365.
- NADP + Glycerol-3-phosphate <-> NADPH + H+ + Glycerone-phosphate in the cytosol. sn-Glycerol-3-phosphate:NADP+ 2-oxidoreductase (EC 1.1.1.94), encoded by ADJ80_RS02535.
- NAD + Glycerol-3-phosphate <-> NADH + H+ + Glycerone-phosphate in the cytosol. sn-Glycerol-3-phosphate:NAD+ 2-oxidoreductase (EC 1.1.1.8, 1.1.1.94), encoded by ADJ80_RS02535.
- H+ + Glycerol-3-phosphate + Octadecanoyl-ACP -> ACP + 1-octadecanoyl-sn-glycerol 3-phosphate in the cytosol. glycerol-3-phosphate acyltransferase (C18:0) (EC 2.3.1.15), encoded by ADJ80_RS00580 or (ADJ80_RS04435 and ADJ80_RS00230).
- H2O + 1-octadecanoyl-sn-glycerol 3-phosphate <-> H+ + Glycerol-3-phosphate + ocdca in the cytosol. Lysophospholipase L1 (2-acylglycerophosphotidate, n-C18:0) (periplasm) (EC 3.1.1.5), encoded by ADJ80_RS01365.
- Glycerol-3-phosphate + CDP-1,2-dihexadecanoylglycerol <-> CMP + Phosphatidylglycerophosphate dihexadecanoyl in the cytosol. Phosphatidylglycerol synthase (n-C16:0) (EC 2.7.8.5), encoded by ADJ80_RS09125 and ADJ80_RS00415.
- H2O + Phosphatidylglycerophosphate dihexadecanoyl -> Phosphate + H+ + Phosphatidylglycerol dihexadecanoyl in the cytosol. phosphatidylglycerol phosphate phosphatase (n-C16:0) (EC 3.1.3.27), encoded by ADJ80_RS07640 or ADJ80_RS07360.
- Glycerol-3-phosphate + CDP-1,2-dioctadec-11-enoylglycerol <-> CMP + Phosphatidylglycerophosphate dioctadec-11-enoyl in the cytosol. Phosphatidylglycerol synthase (n-C18:1) (EC 2.7.8.5), encoded by ADJ80_RS09125 and ADJ80_RS00415.
- H2O + Phosphatidylglycerophosphate dioctadec-11-enoyl -> Phosphate + H+ + Phosphatidylglycerol dioctadec-11-enoyl in the cytosol. phosphatidylglycerol phosphate phosphatase (n-C18:1) (EC 3.1.3.27), encoded by ADJ80_RS07640 or ADJ80_RS07360.
- H2O + 2-octadecanoyl-sn-glycerol 3-phosphate <-> 2 H+ + Glycerol-3-phosphate + ocdca in the cytosol. Lysophospholipase L2 (2-acylglycerophosphotidate, n-C18:0) (EC 3.1.1.5), encoded by ADJ80_RS01365.
- H2O + 2-hexadec-9-enoyl-sn-glycerol 3-phosphate <-> 2 H+ + Glycerol-3-phosphate + hexadecenoate in the cytosol. Lysophospholipase L2 (2-acylglycerophosphotidate, n-C16:1) (EC 3.1.1.5), encoded by ADJ80_RS01365.
- Glycerol-3-phosphate + Dodecanoyl-ACP -> ACP + 1-dodecanoyl-sn-glycerol 3-phosphate in the cytosol. glycerol-3-phosphate acyltransferase (C12:0) (EC 2.3.1.15), encoded by ADJ80_RS00580 or (ADJ80_RS04435 and ADJ80_RS00230).
- H+ + Dodecanoyl-ACP + 1-dodecanoyl-sn-glycerol 3-phosphate -> ACP + 1,2-didodecanoyl-sn-glycerol 3-phosphate in the cytosol. 1-tetradecanoyl-sn-glycerol 3-phosphate O-acyltransferase (n-C12:0) (EC 2.3.1.51), encoded by ADJ80_RS05110 and ADJ80_RS00410.
- CTP + 1,2-didodecanoyl-sn-glycerol 3-phosphate <-> PPi + H+ + CDP-1,2-didodecanoylglycerol in the cytosol. CDP-diacylglycerol synthetase (n-C12:0) (EC 2.7.7.41), encoded by ADJ80_RS00465 and ADJ80_RS00405.
- L-Serine + CDP-1,2-didodecanoylglycerol -> CMP + 2 H+ + phosphatidylserine didodecanoyl in the cytosol. Phosphatidylserine syntase (n-C12:0) (EC 2.7.8.8), encoded by ADJ80_RS01330.
- 2 H+ + phosphatidylserine didodecanoyl <-> CO2 + phosphatidylethanolamine didodecanoyl in the cytosol. Phosphatidylserine decarboxylase (n-C12:0) (EC 4.1.1.65), encoded by ADJ80_RS00265.
- Glycerol-3-phosphate + CDP-1,2-didodecanoylglycerol <-> CMP + Phosphatidylglycerophosphate didodecanoyl in the cytosol. Phosphatidylglycerol synthase (n-C12:0) (EC 2.7.8.5), encoded by ADJ80_RS09125 and ADJ80_RS00415.
- H2O + Phosphatidylglycerophosphate didodecanoyl -> Phosphate + H+ + Phosphatidylglycerol didodecanoyl in the cytosol. phosphatidylglycerol phosphate phosphatase (n-C14:0) (EC 3.1.3.27), encoded by ADJ80_RS07640 or ADJ80_RS07360.
- ATP + 1,2-Diacyl-sn-glycerol didodecanoyl <-> ADP + 1,2-didodecanoyl-sn-glycerol 3-phosphate in the cytosol. diacylglycerol kinase (n-C12:0) (EC 2.7.1.107), encoded by ADJ80_RS01000.
- Glycerol-3-phosphate + CDP-1,2-dioctadecanoylglycerol <-> CMP + Phosphatidylglycerophosphate dioctadecanoyl in the cytosol. Phosphatidylglycerol synthase (n-C18:0) (EC 2.7.8.5), encoded by ADJ80_RS09125 and ADJ80_RS00415.
- H2O + Phosphatidylglycerophosphate dioctadecanoyl -> Phosphate + H+ + Phosphatidylglycerol dioctadecanoyl in the cytosol. phosphatidylglycerol phosphate phosphatase (n-C18:0) (EC 3.1.3.27), encoded by ADJ80_RS07640 or ADJ80_RS07360.
- H2O + 2-hexadecanoyl-sn-glycerol 3-phosphate <-> 2 H+ + Glycerol-3-phosphate + Palmitate in the cytosol. Lysophospholipase L2 (2-acylglycerophosphotidate, n-C16:0) (EC 3.1.1.5), encoded by ADJ80_RS01365.
- Glycerol-3-phosphate + Myristoyl-ACP -> ACP + 1-tetradecanoyl-sn-glycerol 3-phosphate in the cytosol. glycerol-3-phosphate acyltransferase (C14:0) (EC 2.3.1.15), encoded by ADJ80_RS00580 or (ADJ80_RS04435 and ADJ80_RS00230).
- H+ + Myristoyl-ACP + 1-tetradecanoyl-sn-glycerol 3-phosphate -> ACP + 1,2-ditetradecanoyl-sn-glycerol 3-phosphate in the cytosol. 1-tetradecanoyl-sn-glycerol 3-phosphate O-acyltransferase (n-C14:0) (EC 2.3.1.51), encoded by ADJ80_RS05110 and ADJ80_RS00410.
- CTP + 1,2-ditetradecanoyl-sn-glycerol 3-phosphate <-> PPi + H+ + CDP-1,2-ditetradecanoylglycerol in the cytosol. CDP-diacylglycerol synthetase (n-C14:0) (EC 2.7.7.41), encoded by ADJ80_RS00465 and ADJ80_RS00405.
- L-Serine + CDP-1,2-ditetradecanoylglycerol -> CMP + 2 H+ + phosphatidylserine ditetradecanoyl in the cytosol. Phosphatidylserine syntase (n-C14:0) (EC 2.7.8.8), encoded by ADJ80_RS01330.
- 2 H+ + phosphatidylserine ditetradecanoyl <-> CO2 + phosphatidylethanolamine ditetradecanoyl in the cytosol. Phosphatidylserine decarboxylase (n-C14:0) (EC 4.1.1.65), encoded by ADJ80_RS00265.
- Glycerol-3-phosphate + CDP-1,2-ditetradecanoylglycerol <-> CMP + Phosphatidylglycerophosphate ditetradecanoyl in the cytosol. Phosphatidylglycerol synthase (n-C14:0) (EC 2.7.8.5), encoded by ADJ80_RS09125 and ADJ80_RS00415.
- H2O + Phosphatidylglycerophosphate ditetradecanoyl -> Phosphate + H+ + Phosphatidylglycerol ditetradecanoyl in the cytosol. phosphatidylglycerol phosphate phosphatase (n-C14:0) (EC 3.1.3.27), encoded by ADJ80_RS07640 or ADJ80_RS07360.
- ATP + 1,2-Diacyl-sn-glycerol ditetradecanoyl <-> ADP + 1,2-ditetradecanoyl-sn-glycerol 3-phosphate in the cytosol. diacylglycerol kinase (n-C14:0) (EC 2.7.1.107), encoded by ADJ80_RS01000.
- H2O + 1-tetradecanoyl-sn-glycerol 3-phosphate <-> H+ + Glycerol-3-phosphate + Myristic acid in the cytosol. Lysophospholipase L1 (2-acylglycerophosphotidate, n-C14:0) (periplasm) (EC 3.1.1.5), encoded by ADJ80_RS01365.
- 2 H+ + Glycerol-3-phosphate + Octadecenoyl-ACP -> ACP + 1-octadec-11-enoyl-sn-glycerol 3-phosphate in the cytosol. glycerol-3-phosphate acyltransferase (C18:1) (EC 2.3.1.15), encoded by ADJ80_RS00580 or (ADJ80_RS04435 and ADJ80_RS00230).
- H+ + Octadecenoyl-ACP + 1-octadec-11-enoyl-sn-glycerol 3-phosphate -> ACP + 1,2-dioctadec-11-enoyl-sn-glycerol 3-phosphate in the cytosol. 1-octadec-7-enoyl-sn-glycerol 3-phosphate O-acyltransferase (n-C18:1) (EC 2.3.1.51), encoded by ADJ80_RS05110 and ADJ80_RS00410.
- ATP + 1,2-Diacyl-sn-glycerol dioctadec-11-enoyl <-> ADP + 1,2-dioctadec-11-enoyl-sn-glycerol 3-phosphate in the cytosol. diacylglycerol kinase (n-C18:1) (EC 2.7.1.107), encoded by ADJ80_RS01000.
- CTP + 1,2-dioctadec-11-enoyl-sn-glycerol 3-phosphate <-> PPi + H+ + CDP-1,2-dioctadec-11-enoylglycerol in the cytosol. CDP-diacylglycerol synthetase (n-C18:1) (EC 2.7.7.41), encoded by ADJ80_RS00465 and ADJ80_RS00405.
- L-Serine + CDP-1,2-dioctadec-11-enoylglycerol -> CMP + 2 H+ + phosphatidylserine dioctadec-11-enoyl in the cytosol. Phosphatidylserine syntase (n-C18:1) (EC 2.7.8.8), encoded by ADJ80_RS01330.
- 2 H+ + phosphatidylserine dioctadec-11-enoyl <-> CO2 + phosphatidylethanolamine dioctadec-11-enoyl in the cytosol. Phosphatidylserine decarboxylase (n-C18:1) (EC 4.1.1.65), encoded by ADJ80_RS00265.
- Glycerol-3-phosphate + CDP-1,2-ditetradec-7-enoylglycerol <-> CMP + Phosphatidylglycerophosphate ditetradec-7-enoyl in the cytosol. Phosphatidylglycerol synthase (n-C14:1) (EC 2.7.8.5), encoded by ADJ80_RS09125 and ADJ80_RS00415.
- H2O + Phosphatidylglycerophosphate ditetradec-7-enoyl -> Phosphate + H+ + Phosphatidylglycerol ditetradec-7-enoyl in the cytosol. phosphatidylglycerol phosphate phosphatase (n-C14:1) (EC 3.1.3.27), encoded by ADJ80_RS07640 or ADJ80_RS07360.
- H2O + 2-tetradecanoyl-sn-glycerol 3-phosphate <-> 2 H+ + Glycerol-3-phosphate + Myristic acid in the cytosol. Lysophospholipase L2 (2-acylglycerophosphotidate, n-C14:0) (EC 3.1.1.5), encoded by ADJ80_RS01365.
- 2 H+ + Glycerol-3-phosphate + Tetradecenoyl-ACP -> ACP + 1-tetradec-7-enoyl-sn-glycerol 3-phosphate in the cytosol. glycerol-3-phosphate acyltransferase (C14:1) (EC 2.3.1.15), encoded by ADJ80_RS00580 or (ADJ80_RS04435 and ADJ80_RS00230).
- H2O + 1-tetradec-7-enoyl-sn-glycerol 3-phosphate -> 2 H+ + Glycerol-3-phosphate + tetradecenoate in the cytosol. Lysophospholipase L1 (2-acylglycerophosphotidate, n-C14:1) (periplasm) (EC 3.1.1.5), encoded by ADJ80_RS01365.
- 2 H+ + Glycerol-3-phosphate + Hexadecenoyl-ACP -> ACP + 1-hexadec-9-enoyl-sn-glycerol 3-phosphate in the cytosol. glycerol-3-phosphate acyltransferase (C16:1) (EC 2.3.1.15), encoded by ADJ80_RS00580 or (ADJ80_RS04435 and ADJ80_RS00230).
- H+ + Hexadecenoyl-ACP + 1-hexadec-9-enoyl-sn-glycerol 3-phosphate -> ACP + 1,2-dihexadec-9-enoyl-sn-glycerol 3-phosphate in the cytosol. 1-hexadec-7-enoyl-sn-glycerol 3-phosphate O-acyltransferase (n-C16:1) (EC 2.3.1.51), encoded by ADJ80_RS05110 and ADJ80_RS00410.
- CTP + 1,2-dihexadec-9-enoyl-sn-glycerol 3-phosphate <-> PPi + H+ + CDP-1,2-dihexadec-9-enoylglycerol in the cytosol. CDP-diacylglycerol synthetase (n-C16:1) (EC 2.7.7.41), encoded by ADJ80_RS00465 and ADJ80_RS00405.
- L-Serine + CDP-1,2-dihexadec-9-enoylglycerol -> CMP + 2 H+ + phosphatidylserine dihexadec-9-enoyl in the cytosol. Phosphatidylserine syntase (n-C16:1) (EC 2.7.8.8), encoded by ADJ80_RS01330.
- 2 H+ + phosphatidylserine dihexadec-9-enoyl <-> CO2 + phosphatidylethanolamine dihexadec-9enoyl in the cytosol. Phosphatidylserine decarboxylase (n-C16:1) (EC 4.1.1.65), encoded by ADJ80_RS00265.
- Glycerol-3-phosphate + CDP-1,2-dihexadec-9-enoylglycerol <-> CMP + Phosphatidylglycerophosphate dihexadec-9-enoyl in the cytosol. Phosphatidylglycerol synthase (n-C16:1) (EC 2.7.8.5), encoded by ADJ80_RS09125 and ADJ80_RS00415.
- H2O + Phosphatidylglycerophosphate dihexadec-9-enoyl -> Phosphate + H+ + Phosphatidylglycerol dihexadec-9-enoyl in the cytosol. phosphatidylglycerol phosphate phosphatase (n-C16:1) (EC 3.1.3.27), encoded by ADJ80_RS07640 or ADJ80_RS07360.
- ATP + 1,2-Diacyl-sn-glycerol dihexadec-9-enoyl <-> ADP + 1,2-dihexadec-9-enoyl-sn-glycerol 3-phosphate in the cytosol. diacylglycerol kinase (n-C16:1) (EC 2.7.1.107), encoded by ADJ80_RS01000.
- H2O + 1-hexadec-9-enoyl-sn-glycerol 3-phosphate <-> 2 H+ + Glycerol-3-phosphate + hexadecenoate in the cytosol. Lysophospholipase L1 (2-acylglycerophosphotidate, n-C16:1) (periplasm) (EC 3.1.1.5), encoded by ADJ80_RS01365.
- 2 H+ + Glycerol-3-phosphate + Palmitoyl-ACP -> ACP + 1-hexadecanoyl-sn-glycerol 3-phosphate in the cytosol. glycerol-3-phosphate acyltransferase (C16:0) (EC 2.3.1.15), encoded by ADJ80_RS00580 or (ADJ80_RS04435 and ADJ80_RS00230).
- H+ + Palmitoyl-ACP + 1-hexadecanoyl-sn-glycerol 3-phosphate -> ACP + 1,2-dihexadecanoyl-sn-glycerol 3-phosphate in the cytosol. 1-hexadecanoyl-sn-glycerol 3-phosphate O-acyltransferase (n-C16:0) (EC 2.3.1.51), encoded by ADJ80_RS05110 and ADJ80_RS00410.
- ATP + 1,2-Diacyl-sn-glycerol dihexadecanoyl <-> ADP + 1,2-dihexadecanoyl-sn-glycerol 3-phosphate in the cytosol. diacylglycerol kinase (n-C16:0) (EC 2.7.1.107), encoded by ADJ80_RS01000.
- CTP + 1,2-dihexadecanoyl-sn-glycerol 3-phosphate <-> PPi + H+ + CDP-1,2-dihexadecanoylglycerol in the cytosol. CDP-diacylglycerol synthetase (n-C16:0) (EC 2.7.7.41), encoded by ADJ80_RS00465 and ADJ80_RS00405.
- L-Serine + CDP-1,2-dihexadecanoylglycerol -> CMP + 2 H+ + phosphatidylserine dihexadecanoyl in the cytosol. Phosphatidylserine syntase (n-C16:0) (EC 2.7.8.8), encoded by ADJ80_RS01330.
- 2 H+ + phosphatidylserine dihexadecanoyl <-> CO2 + phosphatidylethanolamine dihexadecanoyl in the cytosol. Phosphatidylserine decarboxylase (n-C16:0) (EC 4.1.1.65), encoded by ADJ80_RS00265.
- H2O + 1-Acyl-sn-glycero-3-phosphoglycerol hexadec-9-enoyl <-> H+ + Glycerophosphoglycerol + hexadecenoate in the cytosol. Lysophospholipase L1 (2-acylglycerophosphoglycerol, n-C16:1) (periplasm) (EC 3.1.1.5), encoded by ADJ80_RS01365.
- H2O + Glycerophosphoglycerol -> H+ + Glycerol-3-phosphate + Glycerol in the cytosol. Glycerophosphodiester phosphodiesterase (Glycerophosphoglycerol) (EC 3.1.4.46), encoded by ADJ80_RS04175.
- H2O + 2-Acyl-sn-glycero-3-phosphoglycerol dodecanoyl <-> H+ + ddca + Glycerophosphoglycerol in the cytosol. Lysophospholipase L2 (2-acylglycerophosphoglycerol, n-C12:0) (EC 3.1.1.5), encoded by ADJ80_RS01365.
- H2O + 1-Acyl-sn-glycero-3-phosphoethanolamine dodecanoyl <-> H+ + Glycerophosphoethanolamine + ddca in the cytosol. Lysophospholipase L1 (2-acylglycerophosphoethanolamine, n-C12:0) (periplasm) (EC 3.1.1.5), encoded by ADJ80_RS01365.
- H2O + 2-Acyl-sn-glycero-3-phosphoethanolamine octadec-11-enoyl <-> H+ + Glycerophosphoethanolamine + octadecenoate in the cytosol. Lysophospholipase L2 (2-acylglycerophosphoethanolamine, n-C18:1) (EC 3.1.1.5), encoded by ADJ80_RS01365.
- H2O + 2-Acyl-sn-glycero-3-phosphoethanolamine tetradecanoyl <-> H+ + Glycerophosphoethanolamine + Myristic acid in the cytosol. Lysophospholipase L2 (2-acylglycerophosphoethanolamine, n-C14:0) (EC 3.1.1.5), encoded by ADJ80_RS01365.
- H2O + 2-Acyl-sn-glycero-3-phosphoethanolamine (n-C18:0) <-> H+ + Glycerophosphoethanolamine + ocdca in the cytosol. Lysophospholipase L2 (2-acylglycerophosphoethanolamine, n-C18:0) (EC 3.1.1.5), encoded by ADJ80_RS01365.
- H2O + 1-Acyl-sn-glycero-3-phosphoethanolamine tetradecanoyl <-> H+ + Glycerophosphoethanolamine + Myristic acid in the cytosol. Lysophospholipase L1 (2-acylglycerophosphoethanolamine, n-C14:0) (periplasm) (EC 3.1.1.5), encoded by ADJ80_RS01365.
- H2O + Glycerophosphoethanolamine -> H+ + Glycerol-3-phosphate + Aminoethanol in the cytosol. sn-Glycero-3-phosphoethanolamine glycerophosphohydrolase (EC 3.1.4.2, 3.1.4.46), encoded by ADJ80_RS04175.
- H2O + 1-Acyl-sn-glycero-3-phosphoethanolamine hexadecanoyl <-> H+ + Palmitate + Glycerophosphoethanolamine in the cytosol. Lysophospholipase L1 (2-acylglycerophosphoethanolamine, n-C16:0) (periplasm) (EC 3.1.1.5), encoded by ADJ80_RS01365.
- H2O + 1-Acyl-sn-glycero-3-phosphoglycerol hexadecanoyl <-> H+ + Palmitate + Glycerophosphoglycerol in the cytosol. Lysophospholipase L1 (2-acylglycerophosphoglycerol, n-C16:0) (periplasm) (EC 3.1.1.5), encoded by ADJ80_RS01365.
- H2O + 2-Acyl-sn-glycero-3-phosphoglycerol hexadecanoyl <-> H+ + Palmitate + Glycerophosphoglycerol in the cytosol. Lysophospholipase L2 (2-acylglycerophosphoglycerol, n-C16:0) (EC 3.1.1.5), encoded by ADJ80_RS01365.
- H2O + 1-Acyl-sn-glycero-3-phosphoglycerol octadecanoyl <-> H+ + ocdca + Glycerophosphoglycerol in the cytosol. Lysophospholipase L1 (2-acylglycerophosphoglycerol, n-C18:0) (periplasm) (EC 3.1.1.5), encoded by ADJ80_RS01365.
- H2O + 2-Acyl-sn-glycero-3-phosphoglycerol octadecanoyl <-> H+ + ocdca + Glycerophosphoglycerol in the cytosol. Lysophospholipase L2 (2-acylglycerophosphoglycerol, n-C18:0) (EC 3.1.1.5), encoded by ADJ80_RS01365.
- H2O + 1-Acyl-sn-glycero-3-phosphoglycerol tetradec-7-enoyl <-> H+ + Glycerophosphoglycerol + tetradecenoate in the cytosol. Lysophospholipase L1 (2-acylglycerophosphoglycerol, n-C14:1) (periplasm) (EC 3.1.1.5), encoded by ADJ80_RS01365.
- H2O + 2-Acyl-sn-glycero-3-phosphoglycerol tetradecanoyl <-> H+ + Glycerophosphoglycerol + Myristic acid in the cytosol. Lysophospholipase L2 (2-acylglycerophosphoglycerol, n-C14:0) (EC 3.1.1.5), encoded by ADJ80_RS01365.
- H2O + 2-Acyl-sn-glycero-3-phosphoglycerol octadec-11-enoyl <-> H+ + Glycerophosphoglycerol + octadecenoate in the cytosol. Lysophospholipase L2 (2-acylglycerophosphoglycerol, n-C18:1) (EC 3.1.1.5), encoded by ADJ80_RS01365.
- H2O + 1-Acyl-sn-glycero-3-phosphoglycerol dodecanoyl <-> H+ + ddca + Glycerophosphoglycerol in the cytosol. Lysophospholipase L1 (2-acylglycerophosphoglycerol, n-C12:0) (periplasm) (EC 3.1.1.5), encoded by ADJ80_RS01365.
- H2O + 1-Acyl-sn-glycero-3-phosphoglycerol tetradecanoyl <-> H+ + Glycerophosphoglycerol + Myristic acid in the cytosol. Lysophospholipase L1 (2-acylglycerophosphoglycerol, n-C14:0) (periplasm) (EC 3.1.1.5), encoded by ADJ80_RS01365.
- H2O + 1-Acyl-sn-glycero-3-phosphoglycerol octadec-11-enoyl <-> H+ + Glycerophosphoglycerol + octadecenoate in the cytosol. Lysophospholipase L1 (2-acylglycerophosphoglycerol, n-C18:1) (periplasm) (EC 3.1.1.5), encoded by ADJ80_RS01365.
- H2O + 2-Acyl-sn-glycero-3-phosphoglycerol hexadec-9-enoyl <-> H+ + Glycerophosphoglycerol + hexadecenoate in the cytosol. Lysophospholipase L2 (2-acylglycerophosphoglycerol, n-C16:1) (EC 3.1.1.5), encoded by ADJ80_RS01365.
- H2O + 2-Acyl-sn-glycero-3-phosphoethanolamine hexadec-9-enoyl <-> H+ + Glycerophosphoethanolamine + hexadecenoate in the cytosol. Lysophospholipase L2 (2-acylglycerophosphoethanolamine, n-C16:1) (EC 3.1.1.5), encoded by ADJ80_RS01365.
- H2O + 1-Acyl-sn-glycero-3-phosphoethanolamine tetradec-7-enoyl <-> H+ + Glycerophosphoethanolamine + tetradecenoate in the cytosol. Lysophospholipase L1 (2-acylglycerophosphoethanolamine, n-C14:1) (periplasm) (EC 3.1.1.5), encoded by ADJ80_RS01365.
- H+ + Tetradecenoyl-ACP + 1-tetradec-7-enoyl-sn-glycerol 3-phosphate -> ACP + 1,2-ditetradec-7-enoyl-sn-glycerol 3-phosphate in the cytosol. 1-tetradec-7-enoyl-sn-glycerol 3-phosphate O-acyltransferase (n-C14:1) (EC 2.3.1.51), encoded by ADJ80_RS05110 and ADJ80_RS00410.
- ATP + 1,2-Diacyl-sn-glycerol ditetradec-7-enoyl <-> ADP + 1,2-ditetradec-7-enoyl-sn-glycerol 3-phosphate in the cytosol. diacylglycerol kinase (n-C14:1) (EC 2.7.1.107), encoded by ADJ80_RS01000.
- CTP + 1,2-ditetradec-7-enoyl-sn-glycerol 3-phosphate <-> PPi + H+ + CDP-1,2-ditetradec-7-enoylglycerol in the cytosol. CDP-diacylglycerol synthetase (n-C14:1) (EC 2.7.7.41), encoded by ADJ80_RS00465 and ADJ80_RS00405.
- L-Serine + CDP-1,2-ditetradec-7-enoylglycerol -> CMP + 2 H+ + phosphatidylserine ditetradec-7-enoyl in the cytosol. Phosphatidylserine syntase (n-C14:1) (EC 2.7.8.8), encoded by ADJ80_RS01330.
- 2 H+ + phosphatidylserine ditetradec-7-enoyl <-> CO2 + phosphatidylethanolamine ditetradec-7-enoyl in the cytosol. Phosphatidylserine decarboxylase (n-C14:1) (EC 4.1.1.65), encoded by ADJ80_RS00265.
- 2 H+ + Octadecanoyl-ACP + 1-octadecanoyl-sn-glycerol 3-phosphate -> ACP + 1,2-dioctadecanoyl-sn-glycerol 3-phosphate in the cytosol. 1-octadecanoyl-sn-glycerol 3-phosphate O-acyltransferase (n-C18:0) (EC 2.3.1.51), encoded by ADJ80_RS05110 and ADJ80_RS00410.
- CTP + 1,2-dioctadecanoyl-sn-glycerol 3-phosphate <-> PPi + H+ + CDP-1,2-dioctadecanoylglycerol in the cytosol. CDP-diacylglycerol synthetase (n-C18:0) (EC 2.7.7.41), encoded by ADJ80_RS00465 and ADJ80_RS00405.
- L-Serine + CDP-1,2-dioctadecanoylglycerol -> CMP + 2 H+ + phosphatidylserine dioctadecanoyl in the cytosol. Phosphatidylserine syntase (n-C18:0) (EC 2.7.8.8), encoded by ADJ80_RS01330.
- 2 H+ + phosphatidylserine dioctadecanoyl <-> CO2 + phosphatidylethanolamine dioctadecanoyl in the cytosol. Phosphatidylserine decarboxylase (n-C18:0) (EC 4.1.1.65), encoded by ADJ80_RS00265.
- ATP + 1,2-Diacyl-sn-glycerol dioctadecanoyl <-> ADP + 1,2-dioctadecanoyl-sn-glycerol 3-phosphate in the cytosol. diacylglycerol kinase (n-C18:0) (EC 2.7.1.107), encoded by ADJ80_RS01000.
- H2O + Glycerophosphocholine -> H+ + Glycerol-3-phosphate + Choline in the cytosol. sn-Glycero-3-phosphocholine glycerophosphohydrolase (EC 3.1.4.2, 3.1.4.46), encoded by ADJ80_RS04175.
- H2O + 2-Acyl-sn-glycero-3-phosphoglycerol tetradec-7-enoyl -> H+ + Glycerophosphoglycerol + tetradecenoate in the cytosol. Lysophospholipase L2 (2-acylglycerophosphoglycerol, n-C14:1) (EC 3.1.1.5), encoded by ADJ80_RS01365.
- H2O + 2-Acyl-sn-glycero-3-phosphoethanolamine tetradec-7-enoyl -> H+ + Glycerophosphoethanolamine + tetradecenoate in the cytosol. Lysophospholipase L2 (2-acylglycerophosphoethanolamine, n-C14:1) (EC 3.1.1.5), encoded by ADJ80_RS01365.
- H2O + H+ + L-2-Lysophosphatidylethanolamine -> Glycerophosphoethanolamine + ocdca in the cytosol. Lysophospholipase L1 (2-acylglycerophosphoethanolamine, n-C18:0) (periplasm) (EC 3.1.1.5), encoded by ADJ80_RS01365.
- H2O + 2-tetradec-7-enoyl-sn-glycerol 3-phosphate -> 2 H+ + Glycerol-3-phosphate + tetradecenoate in the cytosol. Lysophospholipase L2 (2-acylglycerophosphotidate, n-C14:1) (EC 3.1.1.5), encoded by ADJ80_RS01365.

Genes: ADJ80_RS01365, ADJ80_RS05110, ADJ80_RS00410, ADJ80_RS01000, ADJ80_RS00465, ADJ80_RS00405, ADJ80_RS01330, ADJ80_RS04175, ADJ80_RS00265, ADJ80_RS07640, ADJ80_RS07360, ADJ80_RS02535, ADJ80_RS00580, ADJ80_RS04435, ADJ80_RS00230, ADJ80_RS09125, ADJ80_RS00415

Subsystem: Glycerophospholipid metabolism